Cardiolipin Biosynthesis CL(18:4(6Z,9Z,12Z,15Z)/20:4(5Z,8Z,11Z,14Z)/20:4(5Z,8Z,11Z,14Z)/22:5(4Z,7Z,10Z,13Z,16Z)) (SMP0250088)

Organism: Homo sapiens
Category: Metabolite Pathway / Metabolic

Summary:
Cardiolipin (CL) is an important component of the inner mitochondrial membrane where it constitutes about 20% of the total lipid composition. It is essential for the optimal function of numerous enzymes that are involved in mitochondrial energy metabolism (Wikipedia). Cardiolipin biosynthesis occurs mainly in the mitochondria, but there also exists an alternative synthesis route for CDP-diacylglycerol that takes place in the endoplasmic reticulum. This second route may supplement this pathway. All membrane-localized enzymes are coloured dark green in the image. First, dihydroxyacetone phosphate (or glycerone phosphate) from glycolysis is used by the cytosolic enzyme glycerol-3-phosphate dehydrogenase [NAD(+)] to synthesize sn-glycerol 3-phosphate. Second, the mitochondrial outer membrane enzyme glycerol-3-phosphate acyltransferase esterifies an acyl-group to the sn-1 position of sn-glycerol 3-phosphate to form 1-acyl-sn-glycerol 3-phosphate (lysophosphatidic acid or LPA). Third, the enzyme 1-acyl-sn-glycerol-3-phosphate acyltransferase converts LPA into phosphatidic acid (PA or 1,2-diacyl-sn-glycerol 3-phosphate) by esterifying an acyl-group to the sn-2 position of the glycerol backbone. PA is then transferred to the inner mitochondrial membrane to continue cardiolipin synthesis. Fourth, magnesium-dependent phosphatidate cytidylyltransferase catalyzes the conversion of PA into CDP-diacylglycerol. Fifth, CDP-diacylglycerol--glycerol-3-phosphate 3-phosphatidyltransferase synthesizes phosphatidylglycerophosphate (PGP). Sixth, phosphatidylglycerophosphatase and protein-tyrosine phosphatase dephosphorylates PGP to form phosphatidylglycerol (PG). Last, cardiolipin synthase catalyzes the synthesis of cardiolipin by transferring a phosphatidyl group from a second CDP-diacylglycerol to PG. It requires a divalent metal cation cofactor.

Reactions among these elements:
1. Dihydroxyacetone phosphate + NADH => Glycerol 3-phosphate + NAD; catalyst: Glycerol-3-phosphate dehydrogenase [NAD(+)], cytoplasmic (GPD1)
2. Stearidonoyl-CoA + Glycerol 3-phosphate => Coenzyme A + LysoPA(18:4(6Z,9Z,12Z,15Z)/0:0); catalyst: Glycerol-3-phosphate acyltransferase (GPAM)
3. LysoPA(18:4(6Z,9Z,12Z,15Z)/0:0) + Arachidonyl-CoA => Coenzyme A + PA(18:4(6Z,9Z,12Z,15Z)/20:4(5Z,8Z,11Z,14Z)); catalyst: 1-Acyl-sn-glycerol-3-phosphate acyltransferase epsilon

Proteins:
Glycerol-3-phosphate dehydrogenase [NAD(+)], cytoplasmic (GPD1, P21695); 1-Acyl-sn-glycerol-3-phosphate acyltransferase epsilon (AGPAT5, Q9NUQ2); Phosphatidate cytidylyltransferase 2 (CDS2, O95674); CDP-diacylglycerol--glycerol-3-phosphate 3-phosphatidyltransferase, mitochondrial (PGS1, Q32NB8); Phosphatidylglycerophosphatase and protein-tyrosine phosphatase 1 (PTPMT1, Q8WUK0); Cardiolipin synthase (CRLS1, Q9UJA2); Glycerol-3-phosphate acyltransferase

Genes in the diagram:
GPAM

Metabolites:
Arachidonyl-CoA; CDP-DG(20:4(5Z,8Z,11Z,14Z)/22:5(4Z,7Z,10Z,13Z,16Z)); Coenzyme A; Cytidine monophosphate; Cytidine triphosphate; Dihydroxyacetone phosphate; Glycerol 3-phosphate; Hydrogen Ion; LysoPA(18:4(6Z,9Z,12Z,15Z)/0:0); NAD; NADH; PA(18:4(6Z,9Z,12Z,15Z)/20:4(5Z,8Z,11Z,14Z)); PG(16:0/16:0); Phosphate; Pyrophosphate; Stearidonoyl-CoA; Water

References:
PMID 16678169, PMID 21173190, PMID 22409430, PMID 18238778, PMID 24549054, PMID 7772607, PMID 14702039, PMID 17974005